One subsystem of AGORA2 Acinetobacter baumannii ZWS1219, a genome-scale metabolic model of Acinetobacter baumannii ZWS1219, version 2.01: 3 reactions and 2 genes.

1. Dimethylallyltranstransferase, EC 2.5.1.1
   Dimethylallyl diphosphate + Isopentenyl diphosphate → Geranyl diphosphate + Diphosphate  (cytosol)
   Genes: unknown gene and B837_RS33730 and unknown genes

2. Geranyltranstransferase, EC 2.5.1.10
   Geranyl diphosphate + Isopentenyl diphosphate → Farnesyl diphosphate + Diphosphate  (cytosol)
   Genes: B837_RS33730 and unknown genes

3. Farnesyltranstransferase (Trans, Trans, Cis-Geranylgeranyl Diphosphate-Generating), EC 2.5.1.-
   Farnesyl diphosphate + Isopentenyl diphosphate → Diphosphate + trans,trans,cis-Geranylgeranyl diphosphate  (cytosol)
   Genes: B837_RS30325

Genes: B837_RS33730, B837_RS30325

Subsystem: Cholesterol metabolism